One subsystem of Mergem of Model Exported from COBRA Toolbox translated to bigg (mergem v1.1.0) (felipeg210303/Bacillus_GEMs_Paper), a genome-scale metabolic model of Bacillus subtilis subsp. subtilis str. 168: 11 reactions and 14 genes.
The model file names no subsystems; reactions are grouped by the subsystem or pathway that their identifiers have in BiGG, VMH, KEGG or MetaCyc, so a group may be only a fragment of its pathway.

1. CTP:RNAcytidylyltransferase(DNA-directed);
   CTP|Cytidine 5'-triphosphate|Cytidine triphosphate|ctp → RNA + Pyrophosphate|Pyrophosphoric acid|Diphosphate|PPi|diphosphate|pyrophosphate  (unknown or cytosol or extracellular)
   Genes: rpoB [BSU01070] and rpoC [BSU01080] and rpoA [BSU01430] and rpoZ [BSU15690]

2. UTP:RNAuridylyltransferase
   UTP|Uridine 5'-triphosphate|Uridine triphosphate|utp → RNA + Pyrophosphate|Pyrophosphoric acid|Diphosphate|PPi|diphosphate|pyrophosphate  (unknown or cytosol or extracellular)
   Genes: rpoB [BSU01070] and rpoC [BSU01080] and rpoA [BSU01430] and rpoZ [BSU15690]

3. Uridine kinase (EC 2.7.1.48) [C1]
   Cytidine|cytidine + UTP|Uridine 5'-triphosphate|Uridine triphosphate|utp → CMP|Cytidine-5'-monophosphate|Cytidylic acid|cmp + UDP|Uridine 5'-diphosphate|udp  (unknown or cytosol or extracellular)
   Genes: udk [BSU27330]

4. Ribonucleotide reductase of class Ib (aerobic), alpha subunit (EC 1.17.4.1);Ribonucleotide reductase of class Ib (aerobic), beta subunit (EC 1.17.4.1)(BSU17390);SPBc2 prophage-derived ribonucleoside-diphosphate reductase subunit beta (EC 1.17.4.1) (Ribonucleotide reductase small subunit)(BSU20040);Ribonucleoside-diphosphate reductase nrdEB subunit alpha (EC 1.17.4.1) (Ribonucleotide reductase large subunit) [Cleaved into: Bsu nrdEB intein](BSU20060);Ribonucleotide reduction protein NrdI(BSU17370)
   trdrd|Reduced thioredoxin|Thioredoxin|Reducedthioredoxin|reduced thioredoxin + UDP|Uridine 5'-diphosphate|udp → dUDP|2'-Deoxyuridine 5'-diphosphate|dudp + H2O|Water|HO-|OH-|h2o + trdox|Oxidized thioredoxin|Thioredoxin disulfide|Thioredoxin sulfide|Oxidizedthioredoxin|oxidized thioredoxin  (unknown or cytosol or extracellular)
   Genes: (nrdE [BSU17380] and nrdF [BSU17390]) or (nrdFB [BSU20040] and nrdEB [BSU20060]) or nrdI [BSU17370]

5. Thioredoxin reductase (EC 1.8.1.9);thioredoxin reductase (NADPh)(BSU03270)
   H+|h+ + NADPH|TPNH|Nicotinamide adenine dinucleotide phosphate - reduced|Nicotinamideadeninedinucleotidephosphate-reduced|nadph + trdox|Oxidized thioredoxin|Thioredoxin disulfide|Thioredoxin sulfide|Oxidizedthioredoxin|oxidized thioredoxin ⇌ NADP+|NADP|Nicotinamide adenine dinucleotide phosphate|beta-Nicotinamide adenine dinucleotide phosphate|TPN|Triphosphopyridine nucleotide|Nicotinamide adenine dinucleotide phosphate -|Nicotinamideadeninedinucleotidephosphate|nadp + trdrd|Reduced thioredoxin|Thioredoxin|Reducedthioredoxin|reduced thioredoxin  (unknown or cytosol or extracellular)
   Genes: (trxB [BSU34790] and trxBB [BSU32110]) or (ffoR [BSU03270] and trxB [BSU34790] and trxBB [BSU32110])

6. Ribonucleotide reductase of class Ib (aerobic), alpha subunit (EC 1.17.4.1);Ribonucleotide reductase of class Ib (aerobic), beta subunit (EC 1.17.4.1)(BSU17390);SPBc2 prophage-derived ribonucleoside-diphosphate reductase subunit beta (EC 1.17.4.1) (Ribonucleotide reductase small subunit)(BSU20040);Ribonucleoside-diphosphate reductase nrdEB subunit alpha (EC 1.17.4.1) (Ribonucleotide reductase large subunit) [Cleaved into: Bsu nrdEB intein](BSU20060);Ribonucleotide reduction protein NrdI(BSU17370)
   CDP|Cytidine 5'-diphosphate|Cytidine diphosphate|cdp + trdrd|Reduced thioredoxin|Thioredoxin|Reducedthioredoxin|reduced thioredoxin → dCDP|2'-Deoxycytidine diphosphate|2'-Deoxycytidine 5'-diphosphate|dcdp + H2O|Water|HO-|OH-|h2o + trdox|Oxidized thioredoxin|Thioredoxin disulfide|Thioredoxin sulfide|Oxidizedthioredoxin|oxidized thioredoxin  (unknown or cytosol or extracellular)
   Genes: (nrdE [BSU17380] and nrdF [BSU17390]) or (nrdFB [BSU20040] and nrdEB [BSU20060]) or nrdI [BSU17370]

7. Uridine kinase (EC 2.7.1.48) [C1]
   ITP|Inosine 5'-triphosphate|Inosine triphosphate|Inosine tripolyphosphate + Uridine|uridine ⇌ IDP|Inosine 5'-diphosphate|Inosine diphosphate + UMP|Uridylic acid|Uridine monophosphate|Uridine 5'-monophosphate|5'Uridylic acid|ump  (unknown or cytosol or extracellular)
   Genes: udk [BSU27330]

8. Uridine kinase (EC 2.7.1.48) [C1]
   dATP|2'-Deoxyadenosine 5'-triphosphate|Deoxyadenosine 5'-triphosphate|Deoxyadenosine triphosphate|datp + Uridine|uridine → dADP|2'-Deoxyadenosine 5'-diphosphate|dadp + UMP|Uridylic acid|Uridine monophosphate|Uridine 5'-monophosphate|5'Uridylic acid|ump  (unknown or cytosol or extracellular)
   Genes: udk [BSU27330]

9. Uridine kinase (EC 2.7.1.48) [C1]
   Cytidine|cytidine + dGTP|2'-Deoxyguanosine 5'-triphosphate|Deoxyguanosine 5'-triphosphate|Deoxyguanosine triphosphate|dgtp → CMP|Cytidine-5'-monophosphate|Cytidylic acid|cmp + dGDP|2'-Deoxyguanosine 5'-diphosphate|dgdp  (unknown or cytosol or extracellular)
   Genes: udk [BSU27330]

10. Thymidine kinase (EC 2.7.1.21), EC 2.7.1.145
   ATP|Adenosine 5'-triphosphate|atp + Deoxyuridine|2-Deoxyuridine|2'-Deoxyuridine|deoxyuridine → ADP|Adenosine 5'-diphosphate|adp + dUMP|Deoxyuridylic acid|Deoxyuridine monophosphate|Deoxyuridine 5'-phosphate|2'-Deoxyuridine 5'-phosphate|dump  (unknown or cytosol or extracellular)
   Genes: tdk [BSU37060]

11. Uridine kinase (EC 2.7.1.48) [C1]
   dUTP|2'-Deoxyuridine 5'-triphosphate|dutp + Uridine|uridine → dUDP|2'-Deoxyuridine 5'-diphosphate|dudp + UMP|Uridylic acid|Uridine monophosphate|Uridine 5'-monophosphate|5'Uridylic acid|ump  (unknown or cytosol or extracellular)
   Genes: udk [BSU27330]

Genes: rpoB, rpoC, rpoA, rpoZ, udk, trxB, trxBB, ffoR, nrdE, nrdF, nrdFB, nrdEB, nrdI, tdk

Subsystem: Pyrimidine metabolism